A KEGG organism pathway
Organism: Listeria monocytogenes CFSAN006122 (Prokaryotes > Bacteria > Bacilli > Listeria)
Genes are placed on KEGG's reference pathway by orthology. The organism may not use every step.

## Reactions
- L-Tyrosine <=> 3-(4-Hydroxyphenyl)pyruvate. L-Tyrosine + 2-Oxoglutarate <=> 3-(4-Hydroxyphenyl)pyruvate + L-Glutamate (R00734, EC 2.6.1.1, 2.6.1.9). Catalysed by aspartate aminotransferase: Y193_06070; histidinol-phosphate aminotransferase: hisC (Y193_05930).
- Prephenate => 3-(4-Hydroxyphenyl)pyruvate. Prephenate + NAD+ <=> 3-(4-Hydroxyphenyl)pyruvate + CO2 + NADH + H+ (R01728, EC 1.3.1.12). Catalysed by prephenate dehydrogenase: Y193_05935.

This pathway is Novobiocin biosynthesis - Listeria monocytogenes CFSAN006122.
KEGG pathway lmv00401
Class: Metabolism > Biosynthesis of other secondary metabolites
